Glutathione metabolism in Enterococcus mundtii
Subsystem of 53346.53 (emmamglass/PATHGENN), a genome-scale metabolic model of Enterococcus mundtii. It holds 5 reactions and 5 genes.
The model file names no subsystems; reactions are grouped by the subsystem or pathway that their identifiers have in BiGG, VMH, KEGG or MetaCyc, so a group may be only a fragment of its pathway.
Gene identifiers with a prefix, such as tav:G4V39_07670, appear to be sequence matches in KEGG and can belong to other species.

1. Cytosol Aminopeptidase, EC 3.4.11.1, 3.4.11.2, 3.4.11.23
   R-S-Cysteinylglycine + H2O <=> R-S-Alanine + Glycine  (cytosol)
   Genes: tav:G4V39_07670 or leb:G7066_01435

2. L-cysteinylglycine dipeptidase, EC 3.4.11.1, 3.4.11.2, 3.4.11.23
   Cys-Gly + H2O <=> Glycine + L-Cysteine  (cytosol)
   Genes: tav:G4V39_07670 or leb:G7066_01435

3. Gamma-Glutamylcysteine Synthetase, EC 6.3.2.2
   ATP + L-Glutamate + L-Cysteine => gamma-Glutamylcysteine + ADP + Phosphate + H+  (cytosol)
   Genes: emu:EMQU_0138

4. GLUTATHIONE PEROXIDASE 6, EC 1.11.1.9
   H2O2 + 2 GSH => 2 H2O + Oxidized glutathione  (cytosol)
   Genes: emu:EMQU_0439

5. Glutathione Reductase (Nadph), EC 1.6.4.2, 1.8.1.7
   NADPH + H+ + Oxidized glutathione <=> NADP + 2 GSH  (cytosol)
   Genes: emu:EMQU_2860

Genes: tav:G4V39_07670, leb:G7066_01435, emu:EMQU_0439, emu:EMQU_2860, emu:EMQU_0138